SRR9206443.asm1 (Gibbons-Lab/2021_microbiome_course_data): genome-scale metabolic model of an organism or community that the file does not name
File SRR9206443.asm1.xml.gz in the GitHub repository Gibbons-Lab/2021_microbiome_course_data.
Description: This model was built with CarveMe version 1.5.1

The model has 2638 reactions, 1614 metabolites and 753 genes. Metabolites by compartment: cytosol 1088, periplasm 279, extracellular space 247.
The model file names no subsystems; reactions are grouped by the subsystem or pathway that their identifiers have in BiGG, VMH, KEGG or MetaCyc, so a group may be only a fragment of its pathway.

Subsystems (reactions, genes):
- Exchange and demand reactions: 242, 0
- Transport, Inner Membrane: 223, 82
- Alternate Carbon Metabolism: 138, 116
- Transport: 138, 91
- Nucleotide Salvage Pathway: 125, 62
- Cofactor and Prosthetic Group Biosynthesis: 125, 108
- Glycerophospholipid metabolism: 110, 21
- PHAs Metabolism: 95, 3
- Transport, Outer Membrane Porin: 89, 5
- Fatty Acid Metabolism: 59, 12
- Inorganic Ion Transport and Metabolism: 54, 52
- Nucleotide Metabolism: 47, 19
- Reactions with no subsystem: 45, 34
- Cell Envelope Biosynthesis: 44, 32
- Transport, extracellular: 43, 31
- Transport, Outer Membrane: 40, 7
- Membrane Lipid Metabolism: 36, 15
- Murein Recycling: 34, 17
- Amino Acid Metabolism: 31, 21
- Arginine and proline metabolism: 30, 20
- Cholesterol degradation: 29, 2
- Glycolysis / Gluconeogenesis: 29, 47
- Purine and Pyrimidine Biosynthesis: 28, 30
- Methionine Metabolism: 27, 19
- Oxidative Phosphorylation: 26, 36
- Valine, leucine, and isoleucine metabolism: 21, 21
- Tyrosine, Tryptophan, and Phenylalanine Metabolism: 21, 28
- Pyruvate metabolism: 20, 25
- Cofactor and Prosthetic Group Metabolism: 20, 24
- Pyrimidine metabolism: 20, 7
- Histidine metabolism: 19, 16
- Amino acids and related molecules: 18, 12
- Folate Metabolism: 18, 19
- Cysteine Metabolism: 17, 24
- Butanoate metabolism: 17, 15
- Citric Acid Cycle: 16, 21
- Threonine and Lysine Metabolism: 15, 21
- Pentose phosphate pathway: 15, 18
- Nitrogen metabolism: 14, 11
- Transport, solvent extrusion: 14, 8
- Glycine and Serine Metabolism: 12, 16
- Starch and sucrose metabolism: 12, 9
- Lipid Metabolism: 11, 7
- Carbohydrates and related molecules: 11, 8
- Xenobiotic tolerance: 11, 4
- Murein Biosynthesis: 11, 8
- Purine metabolism: 10, 7
- ATP-driven transport: 10, 7
- Lysine metabolism: 9, 4
- Valine, leucine and isoleucine degradation: 9, 8
- Alanine and Aspartate Metabolism: 9, 15
- Fructose and mannose metabolism: 8, 12
- Carbohydrate Metabolism: 8, 5
- Energy Production and Conversion: 8, 7
- Iron uptake and metabolism: 8, 4
- Polyprenyl Metabolism: 8, 4
- Glutamate metabolism: 8, 16
- Metabolite Repair: 8, 2
- Central Metabolism: 7, 8
- Nucleotides and nucleic acids: 7, 3
- Transport, ABC system: 7, 6
- Alternate Carbon, Levulinate Metabolism: 7, 2
- Nucleotides: 7, 7
- Transport of unknown mechanism: 7, 1
- Redox Metabolism: 7, 7
- Aromatic Compound degradation: 7, 4
- Fatty acid activation: 7, 4
- Secondary transporters: 6, 5
- Fatty Acid Degradation: 6, 6
- Selenoamino acid metabolism: 6, 6
- Methylglyoxal Metabolism: 6, 8
- Glycine, serine and threonine metabolism: 6, 9
- Alternate Carbon and Nitrogen source, Amines and Polyamines Metabolism: 6, 1
- Folate biosynthesis: 6, 4
- Aromatic Compounds Degradation, B Ketoadipate pathway: 5, 0
- 4 hydroxyphenylacetate catabolism: 5, 1
- Lysine biosynthesis: 5, 4
- Thiamine metabolism: 5, 3
- TCA cycle: 5, 9
- Sulfur metabolism: 5, 3
- Galactose metabolism: 5, 4
- Glyoxylate Metabolism: 5, 4
- Vitamins and Cofactor Biosynthesis: 5, 3
- NAD Metabolism: 5, 3
- Lipids: 4, 6
- Propanoate metabolism: 4, 4
- Alginate biosynthesis: 4, 2
- Heavy Metal Tolerance: 4, 4
- Energy Metabolism: 4, 3
- Membrane bioenergetics: 4, 4
- Sterol Biosynthesis: 4, 1
- Fatty acid synthesis: 4, 7
- Xylan Metabolism: 4, 2
- Anaplerotic Reactions: 4, 4
- Pentose and glucuronate interconversions: 3, 3
- Amino acid metabolism: Valine, Leucine and Isoleucine biosynthesis: 3, 3
- Riboflavin metabolism: 3, 4
- Other Amino Acid Metabolism: 3, 2
- Phenylalanine, tyrosine and tryptophan biosynthesis: 3, 4
- Nicotinate and nicotinamide metabolism: 3, 2
- Glyoxylate and dicarboxylate metabolism: 3, 5
- One carbon pool by folate: 3, 4
- Oxidoreduction of electron transfer metabolites: 3, 4
- Terpenoid backbone biosynthesis: 3, 3
- Stickland Reaction: 3, 2
- Mannan Metabolism: 3, 1
- Inositol phosphate metabolism: 3, 3
- Pantothenate and CoA biosynthesis: 2, 2
- Ubiquinone and other terpenoid-quinone biosynthesis: 2, 2
- Benzoate degradation: 2, 1
- aminophosphonate metabolism: 2, 2
- Coenzymes and prosthetic groups: 2, 2
- Purine metabolism (De novo): 2, 2
- beta-Alanine metabolism: 2, 3
- ROS Detoxification: 2, 2
- Photosynthesis: 2, 2
- Glucan Metabolism: 2, 3
- Nitrite metabolism: 2, 2
- Tyrosine metabolism: 2, 1
- Channel-type facilitator: 2, 4
- Cell Wall/Membrane/Envelope Metabolism: 2, 2
- Biomass and maintenance functions: 2, 2
- Gluconeogenesis: 2, 1
- Inorganic polyphosphates metabolism: 2, 1
- Aminosugar metabolism: 2, 6
- Alternate Carbon: 1, 1
- Alternate Carbon, Butanediol Metabolism: 1, 2
- Amino acid metabolism: Cysteine and Methionine metabolism: 1, 1
- IMP Biosynthesis: 1, 2
- Glycerolipid metabolism: 1, 2
- Alanine, aspartate and glutamate metabolism: 1, 1
- Cell Envelope Biosynthesis, Cellulose Metabolism: 1, 1
- Other function: 1, 1
- Alternate Carbon and Nitrogen source, D Amino acids Metabolism: 1, 0
- Pyrimidine Biosynthesis: 1, 1
- Alternate Carbon, Ascorbate and Aldarate Metabolism: 1, 1
- Pyrimidine catabolism: 1, 2
- Methionine Salvage: 1, 0
- Methane metabolism: 1, 2
- Phosphate and sulfur: 1, 0
- Cholesterol metabolism: 1, 3
- Lysine degradation: 1, 0
- Photorespiration/Glyoxylate Degredation: 1, 1
- Calvin cycle/Pentose phosphate pathway: 1, 1
- Glutathione metabolism: 1, 2
- Hydrogen production: 1, 2
- Teichoic acid biosynthesis: 1, 1
- Sulfite metabolism: 1, 0
- Aromatic Compounds Degradation, Toluene Pathway: 1, 0
- Citrate cycle (TCA cycle): 1, 1
- Fatty acid elongation: 1, 5
- L-alpha-aminoadipic acid (L-AAA) biosynthesis: 1, 0
- Laminarine Metabolism: 1, 2
- Membrane Metabolism: 1, 1
- Cofactor and Prosthetic Group Biosynthesis, Terpenoid backbone biosynthesis: 1, 1
- Cofactor biosynthesis: Folate biosynthesis: 1, 2
- Respiratory chain: 1, 6
- Other: 1, 0
- Aromatic Acid Breakdown: 1, 1
- Phenylalanine metabolism: 1, 0
- Aromatic Compounds Degradation, Phenylacetyl CoA Catabolom: 1, 0
- CoA Biosynthesis: 1, 1
- Translation: 1, 1
- Vitamin B6 metabolism: 1, 1
- Pyridoxine Metabolism: 1, 1
- Raffinose Metabolism: 1, 2
- Glycogen and sucrose metabolism: 1, 1
- FUM transport: 1, 1
- Thiamin Biosynthesis: 1, 1
- Tryptophan metabolism: 1, 5

Biomass reaction Biomass reaction: 0.000223 10-Formyltetrahydrofolate + 0.513689 L-Alanine + 0.000223 S-Adenosyl-L-methionine + 0.295792 L-Arginine + 0.241055 L-Asparagine + 0.241055 L-Aspartate + 54.1248 ATP + 0.005205 Calcium + 0.005205 Chloride + 0.000576 Coenzyme A + 0.0001 Co2+ + 0.133508 CTP + 0.000709 Copper + 0.09158 L-Cysteine + 0.026166 DATP + 0.027017 DCTP + 0.027017 DGTP + 0.026166 DTTP + 0.000223 Flavin adenine dinucleotide oxidized + 0.006715 Fe2+ + 0.007808 Iron (Fe3+) + 0.26316 L-Glutamine + 0.26316 L-Glutamate + 0.612638 Glycine + 0.215096 GTP + 48.6015 H2O + 0.094738 L-Histidine + 0.290529 L-Isoleucine + 0.195193 Potassium + 0.450531 L-Leucine + 0.343161 L-Lysine + 0.153686 L-Methionine + 0.008675 Magnesium + 0.000223 5,10-Methylenetetrahydrofolate + 0.000691 Manganese + 0.0001 Menaquinol 8 + 0.001831 Nicotinamide adenine dinucleotide + 0.000447 Nicotinamide adenine dinucleotide phosphate + 0.185265 L-Phenylalanine + 0.221055 L-Proline + 0.000223 Pyridoxal 5'-phosphate + 0.000223 Riboflavin C17H20N4O6 + 0.215792 L-Serine + 0.004338 Sulfate + 0.000223 5,6,7,8-Tetrahydrofolate + 0.000223 Thiamine diphosphate + 0.253687 L-Threonine + 0.056843 L-Tryptophan + 0.137896 L-Tyrosine + 0.1 Undecaprenyl-diphospho-N-acetylmuramoyl-(N-acetylglucosamine)-L-ala-D-glu-meso-2,6-diaminopimeloyl-D-ala-D-ala + 0.144104 UTP + 0.423162 L-Valine + 0.000341 Zinc => 53.95 ADP + 53.95 H+ + 53.9457 Phosphate + 0.773903 Diphosphate